One subsystem of Path2Models BMID000000142317, a genome-scale metabolic model of Corynebacterium urealyticum DSM 7111: 1 reaction and 1 gene.
The model assigns no subsystems; reactions are grouped by the KEGG pathway of their KEGG reaction, so a group may be only a fragment of its pathway. Arrows are two-way because the pipeline did not curate directions.

reaction | equation | compartment | EC | gene rule | PMID
R05146 | (KDO)2-(lauroyl)-lipid IVA + holo-[acyl-carrier protein] <-> a dodecanoyl-[acp] + (KDO)2-lipid IVA | intracellular | 2.3.1.- | CU7111_0914 | -

Subsystem: Lipopolysaccharide biosynthesis